One subsystem of GCA_029023785.1 (dienerlab/2026_strain_course), a genome-scale metabolic model of an organism or community that the file does not name: 3 reactions and 4 genes.

1. 1-Deoxy-D-xylulose-5-phosphate pyruvate-lyase (carboxylating), EC 2.2.1.7
   H+ + Pyruvate + Glyceraldehyde3-phosphate → CO2 + 1-deoxy-D-xylulose5-phosphate  (cytosol)
   Genes: CP118955_1_1200

2. RXN-9787, EC 2.8.1.7
   L-Cysteine + a [ThiI sulfur-carrier protein]-L-cysteine → L-Alanine + a ThiI persulfide  (cytosol)
   Genes: CP118955_1_1866 or CP118955_1_480 or CP118955_1_504

3. RXN-9788, EC 2.8.1.7
   2 Reducedferredoxin + a ThiI persulfide + Adenylated-ThiS-Proteins → AMP + 2 Oxidizedferredoxin + a [ThiI sulfur-carrier protein]-L-cysteine + C-terminal Gly-NH-CH(2)-C(O)SH residue  (cytosol)
   Genes: CP118955_1_1866 or CP118955_1_480 or CP118955_1_504

Subsystem: thiazole component of thiamine diphosphate biosynthesis I